GCF_001611015.1 (allons42/eBiota): PHAs Metabolism
Organism: an organism or community that the file does not name
14 reactions and 2 genes.
The model file names no subsystems; reactions are grouped by the subsystem or pathway that their identifiers have in BiGG, VMH, KEGG or MetaCyc, so a group may be only a fragment of its pathway.

- CoA + C10:0-Medium-chain length Polyhydroxyalkanoate. → (R)-Hydroxydecanoyl-CoA + Medium-chain length Polyhydroxyalkanoate growing. in the cytosol. DPHAPC100, encoded by WP_054931140.1.
- (R)-Hydroxydecanoyl-CoA + Medium-chain length Polyhydroxyalkanoate growing. → CoA + C10:0-Medium-chain length Polyhydroxyalkanoate. in the cytosol. PHAPC100, encoded by WP_062916751.1.
- (R)-3-Hydroxydodecanoyl-CoA + Medium-chain length Polyhydroxyalkanoate growing. → CoA + C12:0-Medium-chain length Polyhydroxyalkanoate. in the cytosol. PHAPC120, encoded by WP_062916751.1.
- CoA + C12:0-Medium-chain length Polyhydroxyalkanoate. → (R)-3-Hydroxydodecanoyl-CoA + Medium-chain length Polyhydroxyalkanoate growing. in the cytosol. DPHAPC120, encoded by WP_054931140.1.
- (R)-Hydroxydodecanoyl-5-en-CoA + Medium-chain length Polyhydroxyalkanoate growing. → CoA + C12:1-Medium-chain length Polyhydroxyalkanoate. in the cytosol. PHAPC121, encoded by WP_062916751.1.
- CoA + C12:1-Medium-chain length Polyhydroxyalkanoate. → (R)-Hydroxydodecanoyl-5-en-CoA + Medium-chain length Polyhydroxyalkanoate growing. in the cytosol. DPHAPC121, encoded by WP_054931140.1.
- (R)-3-hydroxytetradecanoyl-coa + Medium-chain length Polyhydroxyalkanoate growing. → CoA + C14:0-Medium-chain length Polyhydroxyalkanoate. in the cytosol. PHAPC140, encoded by WP_062916751.1.
- CoA + C14:0-Medium-chain length Polyhydroxyalkanoate. → (R)-3-hydroxytetradecanoyl-coa + Medium-chain length Polyhydroxyalkanoate growing. in the cytosol. DPHAPC140, encoded by WP_054931140.1.
- (R)-3-hydroxy-cis-myristol-7-eoyl-CoA + Medium-chain length Polyhydroxyalkanoate growing. → CoA + C14:1-Medium-chain length Polyhydroxyalkanoate. in the cytosol. PHAPC141, encoded by WP_062916751.1.
- CoA + C14:1-Medium-chain length Polyhydroxyalkanoate. → (R)-3-hydroxy-cis-myristol-7-eoyl-CoA + Medium-chain length Polyhydroxyalkanoate growing. in the cytosol. DPHAPC141, encoded by WP_054931140.1.
- (R)-Hydroxyhexanoyl-CoA + Medium-chain length Polyhydroxyalkanoate growing. → CoA + C6:0-Medium-chain length Polyhydroxyalkanoate in the cytosol. PHAPC60, encoded by WP_062916751.1.
- CoA + C6:0-Medium-chain length Polyhydroxyalkanoate → (R)-Hydroxyhexanoyl-CoA + Medium-chain length Polyhydroxyalkanoate growing. in the cytosol. DPHAPC60, encoded by WP_054931140.1.
- (R)-Hydroxyoctanoyl-CoA + Medium-chain length Polyhydroxyalkanoate growing. → CoA + C8:0-Medium-chain length Polyhydroxyalkanoate. in the cytosol. PHAPC80, encoded by WP_062916751.1.
- CoA + C8:0-Medium-chain length Polyhydroxyalkanoate. → (R)-Hydroxyoctanoyl-CoA + Medium-chain length Polyhydroxyalkanoate growing. in the cytosol. DPHAPC80, encoded by WP_054931140.1.